Transport in an organism or community that the file does not name (part 89 of 103)
Subsystem of pcSecKmarx (edkerk/pcSecYeastSpecies), a genome-scale metabolic model of an organism or community that the file does not name. It holds 21455 reactions and 269 genes.
The model file names no subsystems; reactions are grouped by the subsystem or pathway that their identifiers have in BiGG, VMH, KEGG or MetaCyc, so a group may be only a fragment of its pathway.

reaction | equation | compartment | EC | gene rule | PMID
antiport: H+, isocitrate vs succinate [e]<=>[c] | succinate [cytoplasm] + H+ [extracellular] + isocitrate [extracellular] → H+ [cytoplasm] + isocitrate [cytoplasm] + succinate [extracellular] | several | - | KLMA_30093 | -
antiport: H+, isocitrate vs succinate [e]<=>[c] | H+ [cytoplasm] + isocitrate [cytoplasm] + succinate [extracellular] → succinate [cytoplasm] + H+ [extracellular] + isocitrate [extracellular] | several | - | KLMA_20795 | -
antiport: H+, isocitrate vs succinate [e]<=>[c] | succinate [cytoplasm] + H+ [extracellular] + isocitrate [extracellular] → H+ [cytoplasm] + isocitrate [cytoplasm] + succinate [extracellular] | several | - | KLMA_20795 | -
antiport: H+, isocitrate vs succinate [e]<=>[c] | H+ [cytoplasm] + isocitrate [cytoplasm] + succinate [extracellular] → succinate [cytoplasm] + H+ [extracellular] + isocitrate [extracellular] | several | - | KLMA_20485 | -
antiport: H+, isocitrate vs succinate [e]<=>[c] | succinate [cytoplasm] + H+ [extracellular] + isocitrate [extracellular] → H+ [cytoplasm] + isocitrate [cytoplasm] + succinate [extracellular] | several | - | KLMA_20485 | -
antiport: H+, isocitrate vs succinate [e]<=>[c] | H+ [cytoplasm] + isocitrate [cytoplasm] + succinate [extracellular] → succinate [cytoplasm] + H+ [extracellular] + isocitrate [extracellular] | several | - | KLMA_20592 | -
antiport: H+, isocitrate vs succinate [e]<=>[c] | succinate [cytoplasm] + H+ [extracellular] + isocitrate [extracellular] → H+ [cytoplasm] + isocitrate [cytoplasm] + succinate [extracellular] | several | - | KLMA_20592 | -
antiport: H+, isocitrate vs succinate [e]<=>[c] | H+ [cytoplasm] + isocitrate [cytoplasm] + succinate [extracellular] → succinate [cytoplasm] + H+ [extracellular] + isocitrate [extracellular] | several | - | KLMA_50433 | -
antiport: H+, isocitrate vs succinate [e]<=>[c] | succinate [cytoplasm] + H+ [extracellular] + isocitrate [extracellular] → H+ [cytoplasm] + isocitrate [cytoplasm] + succinate [extracellular] | several | - | KLMA_50433 | -
diffusion: isocitrate [e]<=>[c] | isocitrate [cytoplasm] → isocitrate [extracellular] | several | - | KLMA_20691 | -
diffusion: isocitrate [e]<=>[c] | isocitrate [extracellular] → isocitrate [cytoplasm] | several | - | KLMA_20691 | -
diffusion: isocitrate [e]<=>[c] | isocitrate [cytoplasm] → isocitrate [extracellular] | several | - | KLMA_60040 | -
diffusion: isocitrate [e]<=>[c] | isocitrate [extracellular] → isocitrate [cytoplasm] | several | - | KLMA_60040 | -
diffusion: isocitrate [e]<=>[c] | isocitrate [cytoplasm] → isocitrate [extracellular] | several | - | KLMA_20459 | -
diffusion: isocitrate [e]<=>[c] | isocitrate [extracellular] → isocitrate [cytoplasm] | several | - | KLMA_20459 | -
diffusion: isocitrate [e]<=>[c] | isocitrate [cytoplasm] → isocitrate [extracellular] | several | - | KLMA_80367 | -
diffusion: isocitrate [e]<=>[c] | isocitrate [extracellular] → isocitrate [cytoplasm] | several | - | KLMA_80367 | -
diffusion: isocitrate [e]<=>[c] | isocitrate [cytoplasm] → isocitrate [extracellular] | several | - | KLMA_50592 | -
diffusion: isocitrate [e]<=>[c] | isocitrate [extracellular] → isocitrate [cytoplasm] | several | - | KLMA_50592 | -
diffusion: isocitrate [e]<=>[c] | isocitrate [cytoplasm] → isocitrate [extracellular] | several | - | KLMA_10712 | -
diffusion: isocitrate [e]<=>[c] | isocitrate [extracellular] → isocitrate [cytoplasm] | several | - | KLMA_10712 | -
diffusion: isocitrate [e]<=>[c] | isocitrate [cytoplasm] → isocitrate [extracellular] | several | - | KLMA_50274 | -
diffusion: isocitrate [e]<=>[c] | isocitrate [extracellular] → isocitrate [cytoplasm] | several | - | KLMA_50274 | -
diffusion: isocitrate [m]<=>[c] | isocitrate [cytoplasm] → isocitrate [mitochondrion] | several | - | KLMA_60040 | -
diffusion: isocitrate [m]<=>[c] | isocitrate [mitochondrion] → isocitrate [cytoplasm] | several | - | KLMA_60040 | -
diffusion: isocitrate [m]=>[c] | isocitrate [mitochondrion] → isocitrate [cytoplasm] | several | - | KLMA_30208 | -
antiport: phosphate vs succinate [m]<=>[c] | phosphate [cytoplasm] + succinate [extracellular] → succinate [cytoplasm] + phosphate [extracellular] | several | - | KLMA_60531 | -
antiport: phosphate vs succinate [m]<=>[c] | phosphate [mitochondrion] + succinate [cytoplasm] → phosphate [cytoplasm] + succinate [mitochondrion] | several | - | KLMA_60531 | -
antiport: phosphate vs succinate [m]<=>[c] | phosphate [cytoplasm] + succinate [mitochondrion] → phosphate [mitochondrion] + succinate [cytoplasm] | several | - | KLMA_60531 | -
antiport: phosphate vs succinate [m]<=>[c] | phosphate [mitochondrion] + succinate [cytoplasm] → phosphate [cytoplasm] + succinate [mitochondrion] | several | - | KLMA_30093 | -
antiport: phosphate vs succinate [m]<=>[c] | phosphate [cytoplasm] + succinate [mitochondrion] → phosphate [mitochondrion] + succinate [cytoplasm] | several | - | KLMA_30093 | -
antiport: phosphate vs succinate [m]<=>[c] | phosphate [mitochondrion] + succinate [cytoplasm] → phosphate [cytoplasm] + succinate [mitochondrion] | several | - | KLMA_20795 | -
antiport: phosphate vs succinate [m]<=>[c] | phosphate [cytoplasm] + succinate [mitochondrion] → phosphate [mitochondrion] + succinate [cytoplasm] | several | - | KLMA_20795 | -
antiport: phosphate vs succinate [m]<=>[c] | phosphate [mitochondrion] + succinate [cytoplasm] → phosphate [cytoplasm] + succinate [mitochondrion] | several | - | KLMA_20485 | -
antiport: phosphate vs succinate [m]<=>[c] | phosphate [cytoplasm] + succinate [mitochondrion] → phosphate [mitochondrion] + succinate [cytoplasm] | several | - | KLMA_20485 | -
antiport: phosphate vs succinate [m]<=>[c] | phosphate [mitochondrion] + succinate [cytoplasm] → phosphate [cytoplasm] + succinate [mitochondrion] | several | - | KLMA_50433 | -
antiport: phosphate vs succinate [m]<=>[c] | phosphate [cytoplasm] + succinate [mitochondrion] → phosphate [mitochondrion] + succinate [cytoplasm] | several | - | KLMA_50433 | -
antiport: phosphate vs succinate [m]<=>[c] | succinate [cytoplasm] + phosphate [extracellular] → phosphate [cytoplasm] + succinate [extracellular] | several | - | KLMA_60531 | -
antiport: phosphate vs succinate [m]<=>[c] | phosphate [cytoplasm] + succinate [extracellular] → succinate [cytoplasm] + phosphate [extracellular] | several | - | KLMA_30093 | -
antiport: phosphate vs succinate [m]<=>[c] | succinate [cytoplasm] + phosphate [extracellular] → phosphate [cytoplasm] + succinate [extracellular] | several | - | KLMA_30093 | -
antiport: phosphate vs succinate [m]<=>[c] | phosphate [cytoplasm] + succinate [extracellular] → succinate [cytoplasm] + phosphate [extracellular] | several | - | KLMA_20795 | -
antiport: phosphate vs succinate [m]<=>[c] | succinate [cytoplasm] + phosphate [extracellular] → phosphate [cytoplasm] + succinate [extracellular] | several | - | KLMA_20795 | -
antiport: phosphate vs succinate [m]<=>[c] | phosphate [cytoplasm] + succinate [extracellular] → succinate [cytoplasm] + phosphate [extracellular] | several | - | KLMA_20485 | -
antiport: phosphate vs succinate [m]<=>[c] | succinate [cytoplasm] + phosphate [extracellular] → phosphate [cytoplasm] + succinate [extracellular] | several | - | KLMA_20485 | -
antiport: phosphate vs succinate [m]<=>[c] | phosphate [cytoplasm] + succinate [extracellular] → succinate [cytoplasm] + phosphate [extracellular] | several | - | KLMA_50433 | -
antiport: phosphate vs succinate [m]<=>[c] | succinate [cytoplasm] + phosphate [extracellular] → phosphate [cytoplasm] + succinate [extracellular] | several | - | KLMA_50433 | -
antiport: phosphate vs phosphoenolpyruvate [e]<=>[c] | phosphate [cytoplasm] + phosphoenolpyruvate [extracellular] → phosphoenolpyruvate [cytoplasm] + phosphate [extracellular] | several | - | KLMA_50267 | -
antiport: phosphate vs phosphoenolpyruvate [e]<=>[c] | phosphoenolpyruvate [cytoplasm] + phosphate [extracellular] → phosphate [cytoplasm] + phosphoenolpyruvate [extracellular] | several | - | KLMA_50267 | -
antiport: phosphate vs phosphoenolpyruvate [e]<=>[c] | phosphate [cytoplasm] + phosphoenolpyruvate [extracellular] → phosphoenolpyruvate [cytoplasm] + phosphate [extracellular] | several | - | KLMA_20323 | -
antiport: phosphate vs phosphoenolpyruvate [e]<=>[c] | phosphoenolpyruvate [cytoplasm] + phosphate [extracellular] → phosphate [cytoplasm] + phosphoenolpyruvate [extracellular] | several | - | KLMA_20323 | -
diffusion: phosphoenolpyruvate [e]<=>[c] | phosphoenolpyruvate [extracellular] → phosphoenolpyruvate [cytoplasm] | several | - | KLMA_20691 | -
diffusion: phosphoenolpyruvate [e]<=>[c] | phosphoenolpyruvate [cytoplasm] → phosphoenolpyruvate [extracellular] | several | - | KLMA_20691 | -
diffusion: phosphoenolpyruvate [e]<=>[c] | phosphoenolpyruvate [extracellular] → phosphoenolpyruvate [cytoplasm] | several | - | KLMA_60040 | -
diffusion: phosphoenolpyruvate [e]<=>[c] | phosphoenolpyruvate [cytoplasm] → phosphoenolpyruvate [extracellular] | several | - | KLMA_60040 | -
diffusion: phosphoenolpyruvate [e]<=>[c] | phosphoenolpyruvate [extracellular] → phosphoenolpyruvate [cytoplasm] | several | - | KLMA_20423 | -
diffusion: phosphoenolpyruvate [e]<=>[c] | phosphoenolpyruvate [cytoplasm] → phosphoenolpyruvate [extracellular] | several | - | KLMA_20423 | -
diffusion: phosphoenolpyruvate [e]<=>[c] | phosphoenolpyruvate [extracellular] → phosphoenolpyruvate [cytoplasm] | several | - | KLMA_20459 | -
diffusion: phosphoenolpyruvate [e]<=>[c] | phosphoenolpyruvate [cytoplasm] → phosphoenolpyruvate [extracellular] | several | - | KLMA_20459 | -
diffusion: phosphoenolpyruvate [e]<=>[c] | phosphoenolpyruvate [extracellular] → phosphoenolpyruvate [cytoplasm] | several | - | KLMA_80367 | -
diffusion: phosphoenolpyruvate [e]<=>[c] | phosphoenolpyruvate [cytoplasm] → phosphoenolpyruvate [extracellular] | several | - | KLMA_80367 | -
diffusion: phosphoenolpyruvate [e]<=>[c] | phosphoenolpyruvate [extracellular] → phosphoenolpyruvate [cytoplasm] | several | - | KLMA_50592 | -
diffusion: phosphoenolpyruvate [e]<=>[c] | phosphoenolpyruvate [cytoplasm] → phosphoenolpyruvate [extracellular] | several | - | KLMA_50592 | -
diffusion: phosphoenolpyruvate [e]<=>[c] | phosphoenolpyruvate [extracellular] → phosphoenolpyruvate [cytoplasm] | several | - | KLMA_10712 | -
diffusion: phosphoenolpyruvate [e]<=>[c] | phosphoenolpyruvate [cytoplasm] → phosphoenolpyruvate [extracellular] | several | - | KLMA_10712 | -
diffusion: phosphoenolpyruvate [e]<=>[c] | phosphoenolpyruvate [extracellular] → phosphoenolpyruvate [cytoplasm] | several | - | KLMA_50274 | -
diffusion: phosphoenolpyruvate [e]<=>[c] | phosphoenolpyruvate [cytoplasm] → phosphoenolpyruvate [extracellular] | several | - | KLMA_50274 | -
active diffusion: thiamine [c]=>[e] | ATP [cytoplasm] + H2O [cytoplasm] + thiamine [cytoplasm] → H+ [cytoplasm] + ADP [cytoplasm] + phosphate [cytoplasm] + thiamine [extracellular] | several | - | KLMA_10678 | -
symport: H+, thiamine [e]<=>[c] | H+ [extracellular] + thiamine [extracellular] → H+ [cytoplasm] + thiamine [cytoplasm] | several | - | KLMA_70384 | -
active diffusion: thiamine [c]=>[e] | ATP [cytoplasm] + H2O [cytoplasm] + thiamine [cytoplasm] → H+ [cytoplasm] + ADP [cytoplasm] + phosphate [cytoplasm] + thiamine [extracellular] | several | - | KLMA_40176 | -
symport: H+, thiamine [e]<=>[c] | H+ [extracellular] + thiamine [extracellular] → H+ [cytoplasm] + thiamine [cytoplasm] | several | - | KLMA_80006 | -
active diffusion: thiamine [c]=>[e] | ATP [cytoplasm] + H2O [cytoplasm] + thiamine [cytoplasm] → H+ [cytoplasm] + ADP [cytoplasm] + phosphate [cytoplasm] + thiamine [extracellular] | several | - | KLMA_10655 | -
symport: H+, thiamine [e]<=>[c] | H+ [extracellular] + thiamine [extracellular] → H+ [cytoplasm] + thiamine [cytoplasm] | several | - | KLMA_80007 | -
active diffusion: thiamine [c]=>[e] | ATP [cytoplasm] + H2O [cytoplasm] + thiamine [cytoplasm] → H+ [cytoplasm] + ADP [cytoplasm] + phosphate [cytoplasm] + thiamine [extracellular] | several | - | KLMA_10089 | -
symport: H+, thiamine [e]<=>[c] | H+ [extracellular] + thiamine [extracellular] → H+ [cytoplasm] + thiamine [cytoplasm] | several | - | KLMA_10005 | -
active diffusion: thiamine [c]=>[e] | ATP [cytoplasm] + H2O [cytoplasm] + thiamine [cytoplasm] → H+ [cytoplasm] + ADP [cytoplasm] + phosphate [cytoplasm] + thiamine [extracellular] | several | - | KLMA_80021 | -
symport: H+, thiamine [e]<=>[c] | H+ [extracellular] + thiamine [extracellular] → H+ [cytoplasm] + thiamine [cytoplasm] | several | - | KLMA_20833 | -
active diffusion: thiamine [c]=>[e] | ATP [cytoplasm] + H2O [cytoplasm] + thiamine [cytoplasm] → H+ [cytoplasm] + ADP [cytoplasm] + phosphate [cytoplasm] + thiamine [extracellular] | several | - | KLMA_40244 | -
symport: H+, thiamine [e]<=>[c] | H+ [extracellular] + thiamine [extracellular] → H+ [cytoplasm] + thiamine [cytoplasm] | several | - | KLMA_50637 | -
active diffusion: thiamine [c]=>[e] | ATP [cytoplasm] + H2O [cytoplasm] + thiamine [cytoplasm] → H+ [cytoplasm] + ADP [cytoplasm] + phosphate [cytoplasm] + thiamine [extracellular] | several | - | KLMA_40245 | -
symport: H+, thiamine [e]<=>[c] | H+ [extracellular] + thiamine [extracellular] → H+ [cytoplasm] + thiamine [cytoplasm] | several | - | KLMA_70083 | -
active diffusion: thiamine [c]=>[e] | ATP [cytoplasm] + H2O [cytoplasm] + thiamine [cytoplasm] → H+ [cytoplasm] + ADP [cytoplasm] + phosphate [cytoplasm] + thiamine [extracellular] | several | - | KLMA_10653 | -
symport: H+, thiamine [e]<=>[c] | H+ [extracellular] + thiamine [extracellular] → H+ [cytoplasm] + thiamine [cytoplasm] | several | - | KLMA_10654 | -
active diffusion: thiamine [c]=>[e] | ATP [cytoplasm] + H2O [cytoplasm] + thiamine [cytoplasm] → H+ [cytoplasm] + ADP [cytoplasm] + phosphate [cytoplasm] + thiamine [extracellular] | several | - | KLMA_30034 | -
symport: H+, thiamine [e]<=>[c] | H+ [extracellular] + thiamine [extracellular] → H+ [cytoplasm] + thiamine [cytoplasm] | several | - | KLMA_30509 | -
active diffusion: thiamine [c]=>[e] | ATP [cytoplasm] + H2O [cytoplasm] + thiamine [cytoplasm] → H+ [cytoplasm] + ADP [cytoplasm] + phosphate [cytoplasm] + thiamine [extracellular] | several | - | KLMA_80415 | -
symport: H+, thiamine [e]<=>[c] | H+ [extracellular] + thiamine [extracellular] → H+ [cytoplasm] + thiamine [cytoplasm] | several | - | KLMA_20221 | -
symport: H+, thiamine [e]<=>[c] | H+ [cytoplasm] + thiamine [cytoplasm] → H+ [extracellular] + thiamine [extracellular] | several | - | KLMA_70384 | -
symport: H+, thiamine [e]<=>[c] | H+ [extracellular] + thiamine [extracellular] → H+ [cytoplasm] + thiamine [cytoplasm] | several | - | KLMA_50049 | -
symport: H+, thiamine [e]<=>[c] | H+ [cytoplasm] + thiamine [cytoplasm] → H+ [extracellular] + thiamine [extracellular] | several | - | KLMA_80006 | -
symport: H+, thiamine [e]<=>[c] | H+ [extracellular] + thiamine [extracellular] → H+ [cytoplasm] + thiamine [cytoplasm] | several | - | KLMA_80015 | -
symport: H+, thiamine [e]<=>[c] | H+ [cytoplasm] + thiamine [cytoplasm] → H+ [extracellular] + thiamine [extracellular] | several | - | KLMA_80007 | -
antiport: H+ vs thiamine [e]<=>[c] | H+ [cytoplasm] + thiamine [extracellular] → H+ [extracellular] + thiamine [cytoplasm] | several | - | KLMA_40096 | -
symport: H+, thiamine [e]<=>[c] | H+ [cytoplasm] + thiamine [cytoplasm] → H+ [extracellular] + thiamine [extracellular] | several | - | KLMA_10005 | -
antiport: H+ vs thiamine [e]<=>[c] | H+ [cytoplasm] + thiamine [extracellular] → H+ [extracellular] + thiamine [cytoplasm] | several | - | KLMA_20544 | -
symport: H+, thiamine [e]<=>[c] | H+ [cytoplasm] + thiamine [cytoplasm] → H+ [extracellular] + thiamine [extracellular] | several | - | KLMA_20833 | -
antiport: H+ vs thiamine [e]<=>[c] | H+ [cytoplasm] + thiamine [extracellular] → H+ [extracellular] + thiamine [cytoplasm] | several | - | KLMA_20151 | -
symport: H+, thiamine [e]<=>[c] | H+ [cytoplasm] + thiamine [cytoplasm] → H+ [extracellular] + thiamine [extracellular] | several | - | KLMA_50637 | -
antiport: H+ vs thiamine [e]<=>[c] | H+ [cytoplasm] + thiamine [extracellular] → H+ [extracellular] + thiamine [cytoplasm] | several | - | KLMA_40084 | -
symport: H+, thiamine [e]<=>[c] | H+ [cytoplasm] + thiamine [cytoplasm] → H+ [extracellular] + thiamine [extracellular] | several | - | KLMA_70083 | -
antiport: H+ vs thiamine [e]<=>[c] | H+ [cytoplasm] + thiamine [extracellular] → H+ [extracellular] + thiamine [cytoplasm] | several | - | KLMA_50139 | -
symport: H+, thiamine [e]<=>[c] | H+ [cytoplasm] + thiamine [cytoplasm] → H+ [extracellular] + thiamine [extracellular] | several | - | KLMA_10654 | -
antiport: H+ vs thiamine [e]<=>[c] | H+ [cytoplasm] + thiamine [extracellular] → H+ [extracellular] + thiamine [cytoplasm] | several | - | KLMA_10519 | -
symport: H+, thiamine [e]<=>[c] | H+ [cytoplasm] + thiamine [cytoplasm] → H+ [extracellular] + thiamine [extracellular] | several | - | KLMA_30509 | -
antiport: H+ vs thiamine [e]<=>[c] | H+ [cytoplasm] + thiamine [extracellular] → H+ [extracellular] + thiamine [cytoplasm] | several | - | KLMA_10008 | -
symport: H+, thiamine [e]<=>[c] | H+ [cytoplasm] + thiamine [cytoplasm] → H+ [extracellular] + thiamine [extracellular] | several | - | KLMA_20221 | -
antiport: H+ vs thiamine [e]<=>[c] | H+ [cytoplasm] + thiamine [extracellular] → H+ [extracellular] + thiamine [cytoplasm] | several | - | KLMA_10010 | -
symport: H+, thiamine [e]<=>[c] | H+ [cytoplasm] + thiamine [cytoplasm] → H+ [extracellular] + thiamine [extracellular] | several | - | KLMA_50049 | -
antiport: H+ vs thiamine [e]<=>[c] | H+ [cytoplasm] + thiamine [extracellular] → H+ [extracellular] + thiamine [cytoplasm] | several | - | KLMA_40087 | -
symport: H+, thiamine [e]<=>[c] | H+ [cytoplasm] + thiamine [cytoplasm] → H+ [extracellular] + thiamine [extracellular] | several | - | KLMA_80015 | -
antiport: H+ vs thiamine [e]<=>[c] | H+ [cytoplasm] + thiamine [extracellular] → H+ [extracellular] + thiamine [cytoplasm] | several | - | KLMA_40627 | -
antiport: H+ vs thiamine [e]<=>[c] | H+ [extracellular] + thiamine [cytoplasm] → H+ [cytoplasm] + thiamine [extracellular] | several | - | KLMA_40096 | -
antiport: H+ vs thiamine [e]<=>[c] | H+ [cytoplasm] + thiamine [extracellular] → H+ [extracellular] + thiamine [cytoplasm] | several | - | KLMA_80071 | -
antiport: H+ vs thiamine [e]<=>[c] | H+ [extracellular] + thiamine [cytoplasm] → H+ [cytoplasm] + thiamine [extracellular] | several | - | KLMA_20544 | -
antiport: H+ vs thiamine [e]<=>[c] | H+ [cytoplasm] + thiamine [extracellular] → H+ [extracellular] + thiamine [cytoplasm] | several | - | KLMA_50327 | -
antiport: H+ vs thiamine [e]<=>[c] | H+ [extracellular] + thiamine [cytoplasm] → H+ [cytoplasm] + thiamine [extracellular] | several | - | KLMA_20151 | -
antiport: H+ vs thiamine [e]<=>[c] | H+ [cytoplasm] + thiamine [extracellular] → H+ [extracellular] + thiamine [cytoplasm] | several | - | KLMA_50233 | -
antiport: H+ vs thiamine [e]<=>[c] | H+ [extracellular] + thiamine [cytoplasm] → H+ [cytoplasm] + thiamine [extracellular] | several | - | KLMA_40084 | -
antiport: H+ vs thiamine [e]<=>[c] | H+ [cytoplasm] + thiamine [extracellular] → H+ [extracellular] + thiamine [cytoplasm] | several | - | KLMA_30276 | -
antiport: H+ vs thiamine [e]<=>[c] | H+ [extracellular] + thiamine [cytoplasm] → H+ [cytoplasm] + thiamine [extracellular] | several | - | KLMA_50139 | -
antiport: H+ vs thiamine [e]<=>[c] | H+ [extracellular] + thiamine [cytoplasm] → H+ [cytoplasm] + thiamine [extracellular] | several | - | KLMA_10519 | -
antiport: H+ vs thiamine [e]<=>[c] | H+ [extracellular] + thiamine [cytoplasm] → H+ [cytoplasm] + thiamine [extracellular] | several | - | KLMA_10008 | -
antiport: H+ vs thiamine [e]<=>[c] | H+ [extracellular] + thiamine [cytoplasm] → H+ [cytoplasm] + thiamine [extracellular] | several | - | KLMA_10010 | -
antiport: H+ vs thiamine [e]<=>[c] | H+ [extracellular] + thiamine [cytoplasm] → H+ [cytoplasm] + thiamine [extracellular] | several | - | KLMA_40087 | -
antiport: H+ vs thiamine [e]<=>[c] | H+ [extracellular] + thiamine [cytoplasm] → H+ [cytoplasm] + thiamine [extracellular] | several | - | KLMA_40627 | -
antiport: H+ vs thiamine [e]<=>[c] | H+ [extracellular] + thiamine [cytoplasm] → H+ [cytoplasm] + thiamine [extracellular] | several | - | KLMA_80071 | -
antiport: H+ vs thiamine [e]<=>[c] | H+ [extracellular] + thiamine [cytoplasm] → H+ [cytoplasm] + thiamine [extracellular] | several | - | KLMA_50327 | -
antiport: H+ vs thiamine [e]<=>[c] | H+ [extracellular] + thiamine [cytoplasm] → H+ [cytoplasm] + thiamine [extracellular] | several | - | KLMA_50233 | -
antiport: H+ vs thiamine [e]<=>[c] | H+ [extracellular] + thiamine [cytoplasm] → H+ [cytoplasm] + thiamine [extracellular] | several | - | KLMA_30276 | -
active diffusion: TRX1 [c]=>[m] | H2O [mitochondrion] + ATP [mitochondrion] + TRX1 [cytoplasm] → H+ [mitochondrion] + ADP [mitochondrion] + phosphate [mitochondrion] + TRX1 [mitochondrion] | several | - | KLMA_10257 | -
active diffusion: TRX1 [m]=>[c] | H2O [mitochondrion] + ATP [mitochondrion] + TRX1 [mitochondrion] → H+ [mitochondrion] + ADP [mitochondrion] + phosphate [mitochondrion] + TRX1 [cytoplasm] | several | - | KLMA_30456 | -
active diffusion: TRX1 [c]=>[m] | H2O [mitochondrion] + ATP [mitochondrion] + TRX1 [cytoplasm] → H+ [mitochondrion] + ADP [mitochondrion] + phosphate [mitochondrion] + TRX1 [mitochondrion] | several | - | KLMA_70251 | -
active diffusion: TRX1 [m]=>[c] | H2O [mitochondrion] + ATP [mitochondrion] + TRX1 [mitochondrion] → H+ [mitochondrion] + ADP [mitochondrion] + phosphate [mitochondrion] + TRX1 [cytoplasm] | several | - | KLMA_20093 | -
active diffusion: TRX1 [c]=>[m] | H2O [mitochondrion] + ATP [mitochondrion] + TRX1 [cytoplasm] → H+ [mitochondrion] + ADP [mitochondrion] + phosphate [mitochondrion] + TRX1 [mitochondrion] | several | - | KLMA_40573 | -
active diffusion: TRX1 [m]=>[c] | H2O [mitochondrion] + ATP [mitochondrion] + TRX1 [mitochondrion] → H+ [mitochondrion] + ADP [mitochondrion] + phosphate [mitochondrion] + TRX1 [cytoplasm] | several | - | KLMA_50087 | -
diffusion: TRX1 [c]=>[m] | TRX1 [cytoplasm] → TRX1 [mitochondrion] | several | - | KLMA_60104 | -
active diffusion: TRX1 [m]=>[c] | H2O [mitochondrion] + ATP [mitochondrion] + TRX1 [mitochondrion] → H+ [mitochondrion] + ADP [mitochondrion] + phosphate [mitochondrion] + TRX1 [cytoplasm] | several | - | KLMA_10353 | -
diffusion: TRX1 [m]<=>[c] | TRX1 [cytoplasm] → TRX1 [mitochondrion] | several | - | KLMA_50482 | -
active diffusion: TRX1 [m]=>[c] | H2O [mitochondrion] + ATP [mitochondrion] + TRX1 [mitochondrion] → H+ [mitochondrion] + ADP [mitochondrion] + phosphate [mitochondrion] + TRX1 [cytoplasm] | several | - | KLMA_60294 | -
active diffusion: TRX1 [m]=>[c] | H2O [mitochondrion] + ATP [mitochondrion] + TRX1 [mitochondrion] → H+ [mitochondrion] + ADP [mitochondrion] + phosphate [mitochondrion] + TRX1 [cytoplasm] | several | - | KLMA_50195 | -
active diffusion: TRX1 [m]=>[c] | H2O [mitochondrion] + ATP [mitochondrion] + TRX1 [mitochondrion] → H+ [mitochondrion] + ADP [mitochondrion] + phosphate [mitochondrion] + TRX1 [cytoplasm] | several | - | KLMA_20731 | -
active diffusion: TRX1 [m]=>[c] | H2O [mitochondrion] + ATP [mitochondrion] + TRX1 [mitochondrion] → H+ [mitochondrion] + ADP [mitochondrion] + phosphate [mitochondrion] + TRX1 [cytoplasm] | several | - | KLMA_70202 | -
active diffusion: TRX1 [m]=>[c] | H2O [mitochondrion] + ATP [mitochondrion] + TRX1 [mitochondrion] → H+ [mitochondrion] + ADP [mitochondrion] + phosphate [mitochondrion] + TRX1 [cytoplasm] | several | - | KLMA_40309 | -
active diffusion: TRX1 [m]=>[c] | H2O [mitochondrion] + ATP [mitochondrion] + TRX1 [mitochondrion] → H+ [mitochondrion] + ADP [mitochondrion] + phosphate [mitochondrion] + TRX1 [cytoplasm] | several | - | KLMA_40459 | -
active diffusion: TRX1 [m]=>[c] | H2O [mitochondrion] + ATP [mitochondrion] + TRX1 [mitochondrion] → H+ [mitochondrion] + ADP [mitochondrion] + phosphate [mitochondrion] + TRX1 [cytoplasm] | several | - | KLMA_40511 | -
active diffusion: TRX1 [m]=>[c] | H2O [mitochondrion] + ATP [mitochondrion] + TRX1 [mitochondrion] → H+ [mitochondrion] + ADP [mitochondrion] + phosphate [mitochondrion] + TRX1 [cytoplasm] | several | - | KLMA_60198 | -
active diffusion: TRX1 [m]=>[c] | H2O [mitochondrion] + ATP [mitochondrion] + TRX1 [mitochondrion] → H+ [mitochondrion] + ADP [mitochondrion] + phosphate [mitochondrion] + TRX1 [cytoplasm] | several | - | KLMA_70295 | -
active diffusion: TRX1 [m]=>[c] | H2O [mitochondrion] + ATP [mitochondrion] + TRX1 [mitochondrion] → H+ [mitochondrion] + ADP [mitochondrion] + phosphate [mitochondrion] + TRX1 [cytoplasm] | several | - | KLMA_20626 | -
active diffusion: TRX1 [m]=>[c] | H2O [mitochondrion] + ATP [mitochondrion] + TRX1 [mitochondrion] → H+ [mitochondrion] + ADP [mitochondrion] + phosphate [mitochondrion] + TRX1 [cytoplasm] | several | - | KLMA_80337 | -
active diffusion: TRX1 [m]=>[c] | H2O [mitochondrion] + ATP [mitochondrion] + TRX1 [mitochondrion] → H+ [mitochondrion] + ADP [mitochondrion] + phosphate [mitochondrion] + TRX1 [cytoplasm] | several | - | KLMA_50550 | -
active diffusion: TRX1 [m]=>[c] | H2O [mitochondrion] + ATP [mitochondrion] + TRX1 [mitochondrion] → H+ [mitochondrion] + ADP [mitochondrion] + phosphate [mitochondrion] + TRX1 [cytoplasm] | several | - | KLMA_20424 | -
active diffusion: TRX1 [m]=>[c] | H2O [mitochondrion] + ATP [mitochondrion] + TRX1 [mitochondrion] → H+ [mitochondrion] + ADP [mitochondrion] + phosphate [mitochondrion] + TRX1 [cytoplasm] | several | - | KLMA_10811 | -
diffusion: TRX1 [m]<=>[c] | TRX1 [mitochondrion] → TRX1 [cytoplasm] | several | - | KLMA_50482 | -
diffusion: TRX1 [m]=>[c] | TRX1 [mitochondrion] → TRX1 [cytoplasm] | several | - | KLMA_20433 | -
active diffusion: TRX1 disulphide [c]=>[m] | H2O [mitochondrion] + ATP [mitochondrion] + TRX1 disulphide [cytoplasm] → H+ [mitochondrion] + ADP [mitochondrion] + phosphate [mitochondrion] + TRX1 disulphide [mitochondrion] | several | - | KLMA_10257 | -
active diffusion: TRX1 disulphide [m]=>[c] | H2O [mitochondrion] + ATP [mitochondrion] + TRX1 disulphide [mitochondrion] → H+ [mitochondrion] + ADP [mitochondrion] + phosphate [mitochondrion] + TRX1 disulphide [cytoplasm] | several | - | KLMA_80322 | -
active diffusion: TRX1 disulphide [c]=>[m] | H2O [mitochondrion] + ATP [mitochondrion] + TRX1 disulphide [cytoplasm] → H+ [mitochondrion] + ADP [mitochondrion] + phosphate [mitochondrion] + TRX1 disulphide [mitochondrion] | several | - | KLMA_70251 | -
active diffusion: TRX1 disulphide [m]=>[c] | H2O [mitochondrion] + ATP [mitochondrion] + TRX1 disulphide [mitochondrion] → H+ [mitochondrion] + ADP [mitochondrion] + phosphate [mitochondrion] + TRX1 disulphide [cytoplasm] | several | - | KLMA_10811 | -
active diffusion: TRX1 disulphide [c]=>[m] | H2O [mitochondrion] + ATP [mitochondrion] + TRX1 disulphide [cytoplasm] → H+ [mitochondrion] + ADP [mitochondrion] + phosphate [mitochondrion] + TRX1 disulphide [mitochondrion] | several | - | KLMA_40573 | -
active diffusion: TRX1 disulphide [m]=>[c] | H2O [mitochondrion] + ATP [mitochondrion] + TRX1 disulphide [mitochondrion] → H+ [mitochondrion] + ADP [mitochondrion] + phosphate [mitochondrion] + TRX1 disulphide [cytoplasm] | several | - | KLMA_20093 | -
diffusion: TRX1 disulphide [c]=>[m] | TRX1 disulphide [cytoplasm] → TRX1 disulphide [mitochondrion] | several | - | KLMA_60104 | -
active diffusion: TRX1 disulphide [m]=>[c] | H2O [mitochondrion] + ATP [mitochondrion] + TRX1 disulphide [mitochondrion] → H+ [mitochondrion] + ADP [mitochondrion] + phosphate [mitochondrion] + TRX1 disulphide [cytoplasm] | several | - | KLMA_50087 | -
diffusion: TRX1 disulphide [m]<=>[c] | TRX1 disulphide [cytoplasm] → TRX1 disulphide [mitochondrion] | several | - | KLMA_50482 | -
active diffusion: TRX1 disulphide [m]=>[c] | H2O [mitochondrion] + ATP [mitochondrion] + TRX1 disulphide [mitochondrion] → H+ [mitochondrion] + ADP [mitochondrion] + phosphate [mitochondrion] + TRX1 disulphide [cytoplasm] | several | - | KLMA_10353 | -
active diffusion: TRX1 disulphide [m]=>[c] | H2O [mitochondrion] + ATP [mitochondrion] + TRX1 disulphide [mitochondrion] → H+ [mitochondrion] + ADP [mitochondrion] + phosphate [mitochondrion] + TRX1 disulphide [cytoplasm] | several | - | KLMA_60294 | -
active diffusion: TRX1 disulphide [m]=>[c] | H2O [mitochondrion] + ATP [mitochondrion] + TRX1 disulphide [mitochondrion] → H+ [mitochondrion] + ADP [mitochondrion] + phosphate [mitochondrion] + TRX1 disulphide [cytoplasm] | several | - | KLMA_50195 | -
active diffusion: TRX1 disulphide [m]=>[c] | H2O [mitochondrion] + ATP [mitochondrion] + TRX1 disulphide [mitochondrion] → H+ [mitochondrion] + ADP [mitochondrion] + phosphate [mitochondrion] + TRX1 disulphide [cytoplasm] | several | - | KLMA_20731 | -
active diffusion: TRX1 disulphide [m]=>[c] | H2O [mitochondrion] + ATP [mitochondrion] + TRX1 disulphide [mitochondrion] → H+ [mitochondrion] + ADP [mitochondrion] + phosphate [mitochondrion] + TRX1 disulphide [cytoplasm] | several | - | KLMA_70202 | -
active diffusion: TRX1 disulphide [m]=>[c] | H2O [mitochondrion] + ATP [mitochondrion] + TRX1 disulphide [mitochondrion] → H+ [mitochondrion] + ADP [mitochondrion] + phosphate [mitochondrion] + TRX1 disulphide [cytoplasm] | several | - | KLMA_40309 | -
active diffusion: TRX1 disulphide [m]=>[c] | H2O [mitochondrion] + ATP [mitochondrion] + TRX1 disulphide [mitochondrion] → H+ [mitochondrion] + ADP [mitochondrion] + phosphate [mitochondrion] + TRX1 disulphide [cytoplasm] | several | - | KLMA_40459 | -
active diffusion: TRX1 disulphide [m]=>[c] | H2O [mitochondrion] + ATP [mitochondrion] + TRX1 disulphide [mitochondrion] → H+ [mitochondrion] + ADP [mitochondrion] + phosphate [mitochondrion] + TRX1 disulphide [cytoplasm] | several | - | KLMA_30456 | -
active diffusion: TRX1 disulphide [m]=>[c] | H2O [mitochondrion] + ATP [mitochondrion] + TRX1 disulphide [mitochondrion] → H+ [mitochondrion] + ADP [mitochondrion] + phosphate [mitochondrion] + TRX1 disulphide [cytoplasm] | several | - | KLMA_40511 | -
active diffusion: TRX1 disulphide [m]=>[c] | H2O [mitochondrion] + ATP [mitochondrion] + TRX1 disulphide [mitochondrion] → H+ [mitochondrion] + ADP [mitochondrion] + phosphate [mitochondrion] + TRX1 disulphide [cytoplasm] | several | - | KLMA_60198 | -
active diffusion: TRX1 disulphide [m]=>[c] | H2O [mitochondrion] + ATP [mitochondrion] + TRX1 disulphide [mitochondrion] → H+ [mitochondrion] + ADP [mitochondrion] + phosphate [mitochondrion] + TRX1 disulphide [cytoplasm] | several | - | KLMA_70295 | -
active diffusion: TRX1 disulphide [m]=>[c] | H2O [mitochondrion] + ATP [mitochondrion] + TRX1 disulphide [mitochondrion] → H+ [mitochondrion] + ADP [mitochondrion] + phosphate [mitochondrion] + TRX1 disulphide [cytoplasm] | several | - | KLMA_20626 | -
active diffusion: TRX1 disulphide [m]=>[c] | H2O [mitochondrion] + ATP [mitochondrion] + TRX1 disulphide [mitochondrion] → H+ [mitochondrion] + ADP [mitochondrion] + phosphate [mitochondrion] + TRX1 disulphide [cytoplasm] | several | - | KLMA_80337 | -
active diffusion: TRX1 disulphide [m]=>[c] | H2O [mitochondrion] + ATP [mitochondrion] + TRX1 disulphide [mitochondrion] → H+ [mitochondrion] + ADP [mitochondrion] + phosphate [mitochondrion] + TRX1 disulphide [cytoplasm] | several | - | KLMA_50550 | -
active diffusion: TRX1 disulphide [m]=>[c] | H2O [mitochondrion] + ATP [mitochondrion] + TRX1 disulphide [mitochondrion] → H+ [mitochondrion] + ADP [mitochondrion] + phosphate [mitochondrion] + TRX1 disulphide [cytoplasm] | several | - | KLMA_20424 | -
diffusion: TRX1 disulphide [m]<=>[c] | TRX1 disulphide [mitochondrion] → TRX1 disulphide [cytoplasm] | several | - | KLMA_50482 | -
diffusion: TRX1 disulphide [m]=>[c] | TRX1 disulphide [mitochondrion] → TRX1 disulphide [cytoplasm] | several | - | KLMA_20433 | -
active diffusion: uracil [c]=>[e] | ATP [cytoplasm] + H2O [cytoplasm] + uracil [cytoplasm] → H+ [cytoplasm] + ADP [cytoplasm] + phosphate [cytoplasm] + uracil [extracellular] | several | - | KLMA_20471 | -
active diffusion: uracil [e]=>[c] | ATP [cytoplasm] + H2O [cytoplasm] + uracil [extracellular] → H+ [cytoplasm] + ADP [cytoplasm] + phosphate [cytoplasm] + uracil [cytoplasm] | several | - | KLMA_10655 | -
active diffusion: uracil [c]=>[e] | ATP [cytoplasm] + H2O [cytoplasm] + uracil [cytoplasm] → H+ [cytoplasm] + ADP [cytoplasm] + phosphate [cytoplasm] + uracil [extracellular] | several | - | KLMA_10655 | -
active diffusion: uracil [e]=>[c] | ATP [cytoplasm] + H2O [cytoplasm] + uracil [extracellular] → H+ [cytoplasm] + ADP [cytoplasm] + phosphate [cytoplasm] + uracil [cytoplasm] | several | - | KLMA_40244 | -
active diffusion: uracil [c]=>[e] | ATP [cytoplasm] + H2O [cytoplasm] + uracil [cytoplasm] → H+ [cytoplasm] + ADP [cytoplasm] + phosphate [cytoplasm] + uracil [extracellular] | several | - | KLMA_40244 | -
active diffusion: uracil [e]=>[c] | ATP [cytoplasm] + H2O [cytoplasm] + uracil [extracellular] → H+ [cytoplasm] + ADP [cytoplasm] + phosphate [cytoplasm] + uracil [cytoplasm] | several | - | KLMA_40245 | -
active diffusion: uracil [c]=>[e] | ATP [cytoplasm] + H2O [cytoplasm] + uracil [cytoplasm] → H+ [cytoplasm] + ADP [cytoplasm] + phosphate [cytoplasm] + uracil [extracellular] | several | - | KLMA_40245 | -
active diffusion: uracil [e]=>[c] | ATP [cytoplasm] + H2O [cytoplasm] + uracil [extracellular] → H+ [cytoplasm] + ADP [cytoplasm] + phosphate [cytoplasm] + uracil [cytoplasm] | several | - | KLMA_10653 | -
active diffusion: uracil [c]=>[e] | ATP [cytoplasm] + H2O [cytoplasm] + uracil [cytoplasm] → H+ [cytoplasm] + ADP [cytoplasm] + phosphate [cytoplasm] + uracil [extracellular] | several | - | KLMA_10653 | -
symport: H+, uracil [e]=>[c] | H+ [extracellular] + uracil [extracellular] → H+ [cytoplasm] + uracil [cytoplasm] | several | - | KLMA_70083 | -
antiport: H+ vs uracil [e]<=>[c] | uracil [cytoplasm] + H+ [extracellular] → H+ [cytoplasm] + uracil [extracellular] | several | - | KLMA_30001 | -
symport: H+, uracil [e]=>[c] | H+ [extracellular] + uracil [extracellular] → H+ [cytoplasm] + uracil [cytoplasm] | several | - | KLMA_10654 | -
antiport: H+ vs uracil [e]<=>[c] | uracil [cytoplasm] + H+ [extracellular] → H+ [cytoplasm] + uracil [extracellular] | several | - | KLMA_50001 | -
symport: H+, uracil [e]=>[c] | H+ [extracellular] + uracil [extracellular] → H+ [cytoplasm] + uracil [cytoplasm] | several | - | KLMA_20221 | -
antiport: H+ vs uracil [e]<=>[c] | uracil [cytoplasm] + H+ [extracellular] → H+ [cytoplasm] + uracil [extracellular] | several | - | KLMA_50327 | -
symport: H+, uracil [e]=>[c] | H+ [extracellular] + uracil [extracellular] → H+ [cytoplasm] + uracil [cytoplasm] | several | - | KLMA_50049 | -
antiport: H+ vs uracil [e]<=>[c] | uracil [cytoplasm] + H+ [extracellular] → H+ [cytoplasm] + uracil [extracellular] | several | - | KLMA_60558 | -
symport: H+, uracil [e]=>[c] | H+ [extracellular] + uracil [extracellular] → H+ [cytoplasm] + uracil [cytoplasm] | several | - | KLMA_80015 | -
antiport: H+ vs uracil [e]<=>[c] | uracil [cytoplasm] + H+ [extracellular] → H+ [cytoplasm] + uracil [extracellular] | several | - | KLMA_70001 | -
symport: H+, uracil [e]=>[c] | H+ [extracellular] + uracil [extracellular] → H+ [cytoplasm] + uracil [cytoplasm] | several | - | KLMA_20462 | -
antiport: H+ vs uracil [e]<=>[c] | uracil [cytoplasm] + H+ [extracellular] → H+ [cytoplasm] + uracil [extracellular] | several | - | KLMA_50233 | -
antiport: H+ vs uracil [e]<=>[c] | H+ [cytoplasm] + uracil [extracellular] → uracil [cytoplasm] + H+ [extracellular] | several | - | KLMA_30001 | -
antiport: H+ vs uracil [e]<=>[c] | uracil [cytoplasm] + H+ [extracellular] → H+ [cytoplasm] + uracil [extracellular] | several | - | KLMA_30276 | -
antiport: H+ vs uracil [e]<=>[c] | H+ [cytoplasm] + uracil [extracellular] → uracil [cytoplasm] + H+ [extracellular] | several | - | KLMA_50001 | -
antiport: H+ vs uracil [e]<=>[c] | uracil [cytoplasm] + H+ [extracellular] → H+ [cytoplasm] + uracil [extracellular] | several | - | KLMA_40096 | -
antiport: H+ vs uracil [e]<=>[c] | H+ [cytoplasm] + uracil [extracellular] → uracil [cytoplasm] + H+ [extracellular] | several | - | KLMA_50327 | -
antiport: H+ vs uracil [e]<=>[c] | uracil [cytoplasm] + H+ [extracellular] → H+ [cytoplasm] + uracil [extracellular] | several | - | KLMA_20544 | -
antiport: H+ vs uracil [e]<=>[c] | H+ [cytoplasm] + uracil [extracellular] → uracil [cytoplasm] + H+ [extracellular] | several | - | KLMA_60558 | -
antiport: H+ vs uracil [e]<=>[c] | uracil [cytoplasm] + H+ [extracellular] → H+ [cytoplasm] + uracil [extracellular] | several | - | KLMA_20151 | -
antiport: H+ vs uracil [e]<=>[c] | H+ [cytoplasm] + uracil [extracellular] → uracil [cytoplasm] + H+ [extracellular] | several | - | KLMA_70001 | -
antiport: H+ vs uracil [e]<=>[c] | uracil [cytoplasm] + H+ [extracellular] → H+ [cytoplasm] + uracil [extracellular] | several | - | KLMA_80174 | -
antiport: H+ vs uracil [e]<=>[c] | H+ [cytoplasm] + uracil [extracellular] → uracil [cytoplasm] + H+ [extracellular] | several | - | KLMA_50233 | -
antiport: H+ vs uracil [e]<=>[c] | uracil [cytoplasm] + H+ [extracellular] → H+ [cytoplasm] + uracil [extracellular] | several | - | KLMA_40084 | -
antiport: H+ vs uracil [e]<=>[c] | H+ [cytoplasm] + uracil [extracellular] → uracil [cytoplasm] + H+ [extracellular] | several | - | KLMA_30276 | -
antiport: H+ vs uracil [e]<=>[c] | uracil [cytoplasm] + H+ [extracellular] → H+ [cytoplasm] + uracil [extracellular] | several | - | KLMA_50139 | -
antiport: H+ vs uracil [e]<=>[c] | H+ [cytoplasm] + uracil [extracellular] → uracil [cytoplasm] + H+ [extracellular] | several | - | KLMA_40096 | -
antiport: H+ vs uracil [e]<=>[c] | uracil [cytoplasm] + H+ [extracellular] → H+ [cytoplasm] + uracil [extracellular] | several | - | KLMA_10519 | -
antiport: H+ vs uracil [e]<=>[c] | H+ [cytoplasm] + uracil [extracellular] → uracil [cytoplasm] + H+ [extracellular] | several | - | KLMA_20544 | -